Metabolic pathways - Pseudomonas sp. ATCC 13867 (part 1 of 9)
KEGG pathway pdr01100
Organism: Pseudomonas sp. ATCC 13867 (Prokaryotes > Bacteria > other Gammaproteobacteria > Pseudomonas)
The steps and any description are KEGG's general ones. This genome's genes are matched to them by orthology.
Class: Pathway map

## Fatty acid biosynthesis, elongation (module M00083, complete in this genome)
1) Acetyl-[acyl-carrier protein] + Malonyl-[acyl-carrier protein] <=> Acetoacetyl-[acp]. Acetyl-[acyl-carrier protein] + Malonyl-[acyl-carrier protein] <=> Acetoacetyl-[acp] + CO2 + Acyl-carrier protein (R04355, EC 2.3.1.179, 2.3.1.41). Catalysed by 3-oxoacyl-[acyl-carrier-protein] synthase I: H681_09905; 3-oxoacyl-[acyl-carrier-protein] synthase II: H681_16035.
2) Acetoacetyl-[acp] <=> (3R)-3-Hydroxybutanoyl-[acyl-carrier protein]. (3R)-3-Hydroxybutanoyl-[acyl-carrier protein] + NADP+ <=> Acetoacetyl-[acp] + NADPH + H+ (R04533, EC 1.1.1.100). Catalysed by 3-oxoacyl-[acyl-carrier protein] reductase: fabG (H681_05735), H681_10115, H681_12330, fabG (H681_16045), fabG (H681_21415), H681_24845.
3) (3R)-3-Hydroxybutanoyl-[acyl-carrier protein] <=> But-2-enoyl-[acyl-carrier protein]. (3R)-3-Hydroxybutanoyl-[acyl-carrier protein] <=> But-2-enoyl-[acyl-carrier protein] + H2O (R04428, EC 4.2.1.59). Catalysed by 3-hydroxyacyl-[acyl-carrier protein] dehydratase / trans-2-decenoyl-[acyl-carrier protein] isomerase: H681_09910; 3-hydroxyacyl-[acyl-carrier-protein] dehydratase: fabZ (H681_07615).
4) But-2-enoyl-[acyl-carrier protein] <=> Butyryl-[acp]. Butyryl-[acp] + NAD+ <=> But-2-enoyl-[acyl-carrier protein] + NADH + H+ (R04429, EC 1.3.1.9). Catalysed by enoyl-[acyl-carrier protein] reductase I: H681_10805; enoyl-[acyl-carrier protein] reductase / trans-2-enoyl-CoA reductase (NAD+): H681_15955. Alternatively: Butyryl-[acp] + NADP+ <=> But-2-enoyl-[acyl-carrier protein] + NADPH + H+ (R04430, EC 1.3.1.10). Catalysed by enoyl-[acyl-carrier protein] reductase I: H681_10805.
5) Butyryl-[acp] + Malonyl-[acyl-carrier protein] <=> 3-Oxohexanoyl-[acp]. Butyryl-[acp] + Malonyl-[acyl-carrier protein] <=> 3-Oxohexanoyl-[acp] + CO2 + Acyl-carrier protein (R04952, EC 2.3.1.179, 2.3.1.41). Catalysed by 3-oxoacyl-[acyl-carrier-protein] synthase I: H681_09905; 3-oxoacyl-[acyl-carrier-protein] synthase II: H681_16035.
6) 3-Oxohexanoyl-[acp] <=> (3R)-3-Hydroxyhexanoyl-[acyl-carrier protein]. (3R)-3-Hydroxyhexanoyl-[acyl-carrier protein] + NADP+ <=> 3-Oxohexanoyl-[acp] + NADPH + H+ (R04953, EC 1.1.1.100). Catalysed by 3-oxoacyl-[acyl-carrier protein] reductase: fabG, H681_10115, H681_12330, H681_24845.
7) (3R)-3-Hydroxyhexanoyl-[acyl-carrier protein] <=> trans-Hex-2-enoyl-[acp]. (3R)-3-Hydroxyhexanoyl-[acyl-carrier protein] <=> trans-Hex-2-enoyl-[acp] + H2O (R04954, EC 4.2.1.59). Catalysed by 3-hydroxyacyl-[acyl-carrier protein] dehydratase / trans-2-decenoyl-[acyl-carrier protein] isomerase: H681_09910; 3-hydroxyacyl-[acyl-carrier-protein] dehydratase: fabZ.
8) trans-Hex-2-enoyl-[acp] <=> Hexanoyl-[acp]. Hexanoyl-[acp] + NAD+ <=> trans-Hex-2-enoyl-[acp] + NADH + H+ (R04955, EC 1.3.1.9). Catalysed by enoyl-[acyl-carrier protein] reductase I: H681_10805; enoyl-[acyl-carrier protein] reductase / trans-2-enoyl-CoA reductase (NAD+): H681_15955. Alternatively: Hexanoyl-[acp] + NADP+ <=> trans-Hex-2-enoyl-[acp] + NADPH + H+ (R04956, EC 1.3.1.10). Catalysed by enoyl-[acyl-carrier protein] reductase I: H681_10805.
9) Hexanoyl-[acp] + Malonyl-[acyl-carrier protein] <=> 3-Oxooctanoyl-[acp]. Hexanoyl-[acp] + Malonyl-[acyl-carrier protein] <=> 3-Oxooctanoyl-[acp] + CO2 + Acyl-carrier protein (R04957, EC 2.3.1.179, 2.3.1.41). Catalysed by 3-oxoacyl-[acyl-carrier-protein] synthase I: H681_09905; 3-oxoacyl-[acyl-carrier-protein] synthase II: H681_16035.
10) 3-Oxooctanoyl-[acp] <=> (3R)-3-Hydroxyoctanoyl-[acyl-carrier protein]. (3R)-3-Hydroxyoctanoyl-[acyl-carrier protein] + NADP+ <=> 3-Oxooctanoyl-[acp] + NADPH + H+ (R04536, EC 1.1.1.100). Catalysed by 3-oxoacyl-[acyl-carrier protein] reductase: fabG, H681_10115, H681_12330, H681_24845.
11) (3R)-3-Hydroxyoctanoyl-[acyl-carrier protein] <=> trans-Oct-2-enoyl-[acp]. (3R)-3-Hydroxyoctanoyl-[acyl-carrier protein] <=> trans-Oct-2-enoyl-[acp] + H2O (R04537, EC 4.2.1.59). Catalysed by 3-hydroxyacyl-[acyl-carrier protein] dehydratase / trans-2-decenoyl-[acyl-carrier protein] isomerase: H681_09910; 3-hydroxyacyl-[acyl-carrier-protein] dehydratase: fabZ.
12) trans-Oct-2-enoyl-[acp] <=> Octanoyl-[acp]. Octanoyl-[acp] + NAD+ <=> trans-Oct-2-enoyl-[acp] + NADH + H+ (R04958, EC 1.3.1.9). Catalysed by enoyl-[acyl-carrier protein] reductase I: H681_10805; enoyl-[acyl-carrier protein] reductase / trans-2-enoyl-CoA reductase (NAD+): H681_15955. Alternatively: Octanoyl-[acp] + NADP+ <=> trans-Oct-2-enoyl-[acp] + NADPH + H+ (R04959, EC 1.3.1.10). Catalysed by enoyl-[acyl-carrier protein] reductase I: H681_10805.
13) Octanoyl-[acp] + Malonyl-[acyl-carrier protein] <=> 3-Oxodecanoyl-[acp]. Octanoyl-[acp] + Malonyl-[acyl-carrier protein] <=> 3-Oxodecanoyl-[acp] + CO2 + Acyl-carrier protein (R04960, EC 2.3.1.179, 2.3.1.41). Catalysed by 3-oxoacyl-[acyl-carrier-protein] synthase I: H681_09905; 3-oxoacyl-[acyl-carrier-protein] synthase II: H681_16035.
14) 3-Oxodecanoyl-[acp] <=> (3R)-3-Hydroxydecanoyl-[acyl-carrier protein]. (3R)-3-Hydroxydecanoyl-[acyl-carrier protein] + NADP+ <=> 3-Oxodecanoyl-[acp] + NADPH (R04534, EC 1.1.1.100). Catalysed by 3-oxoacyl-[acyl-carrier protein] reductase: fabG, H681_10115, H681_12330, H681_24845.
15) (3R)-3-Hydroxydecanoyl-[acyl-carrier protein] <=> trans-Dec-2-enoyl-[acp]. (3R)-3-Hydroxydecanoyl-[acyl-carrier protein] <=> trans-Dec-2-enoyl-[acp] + H2O (R04535, EC 4.2.1.59). Catalysed by 3-hydroxyacyl-[acyl-carrier protein] dehydratase / trans-2-decenoyl-[acyl-carrier protein] isomerase: H681_09910; 3-hydroxyacyl-[acyl-carrier-protein] dehydratase: fabZ.
16) trans-Dec-2-enoyl-[acp] <=> Decanoyl-[acp]. Decanoyl-[acp] + NAD+ <=> trans-Dec-2-enoyl-[acp] + NADH + H+ (R04961, EC 1.3.1.9). Catalysed by enoyl-[acyl-carrier protein] reductase I: H681_10805; enoyl-[acyl-carrier protein] reductase / trans-2-enoyl-CoA reductase (NAD+): H681_15955. Alternatively: Decanoyl-[acp] + NADP+ <=> trans-Dec-2-enoyl-[acp] + NADPH + H+ (R04962, EC 1.3.1.10). Catalysed by enoyl-[acyl-carrier protein] reductase I: H681_10805.
17) Decanoyl-[acp] + Malonyl-[acyl-carrier protein] <=> 3-Oxododecanoyl-[acp]. Decanoyl-[acp] + Malonyl-[acyl-carrier protein] <=> 3-Oxododecanoyl-[acp] + CO2 + Acyl-carrier protein (R04963, EC 2.3.1.179, 2.3.1.41). Catalysed by 3-oxoacyl-[acyl-carrier-protein] synthase I: H681_09905; 3-oxoacyl-[acyl-carrier-protein] synthase II: H681_16035.
18) 3-Oxododecanoyl-[acp] <=> (3R)-3-Hydroxydodecanoyl-[acyl-carrier protein]. (3R)-3-Hydroxydodecanoyl-[acyl-carrier protein] + NADP+ <=> 3-Oxododecanoyl-[acp] + NADPH + H+ (R04964, EC 1.1.1.100). Catalysed by 3-oxoacyl-[acyl-carrier protein] reductase: fabG, H681_10115, H681_12330, H681_24845.
19) (3R)-3-Hydroxydodecanoyl-[acyl-carrier protein] <=> trans-Dodec-2-enoyl-[acp]. (3R)-3-Hydroxydodecanoyl-[acyl-carrier protein] <=> trans-Dodec-2-enoyl-[acp] + H2O (R04965, EC 4.2.1.59). Catalysed by 3-hydroxyacyl-[acyl-carrier protein] dehydratase / trans-2-decenoyl-[acyl-carrier protein] isomerase: H681_09910; 3-hydroxyacyl-[acyl-carrier-protein] dehydratase: fabZ.
20) trans-Dodec-2-enoyl-[acp] <=> Dodecanoyl-[acyl-carrier protein]. Dodecanoyl-[acyl-carrier protein] + NAD+ <=> trans-Dodec-2-enoyl-[acp] + NADH + H+ (R04724, EC 1.3.1.9). Catalysed by enoyl-[acyl-carrier protein] reductase I: H681_10805; enoyl-[acyl-carrier protein] reductase / trans-2-enoyl-CoA reductase (NAD+): H681_15955. Alternatively: Dodecanoyl-[acyl-carrier protein] + NADP+ <=> trans-Dodec-2-enoyl-[acp] + NADPH + H+ (R04725, EC 1.3.1.10). Catalysed by enoyl-[acyl-carrier protein] reductase I: H681_10805.
21) Dodecanoyl-[acyl-carrier protein] + Malonyl-[acyl-carrier protein] <=> 3-Oxotetradecanoyl-[acp]. Dodecanoyl-[acyl-carrier protein] + Malonyl-[acyl-carrier protein] <=> 3-Oxotetradecanoyl-[acp] + CO2 + Acyl-carrier protein (R04726, EC 2.3.1.179, 2.3.1.41). Catalysed by 3-oxoacyl-[acyl-carrier-protein] synthase I: H681_09905; 3-oxoacyl-[acyl-carrier-protein] synthase II: H681_16035.
22) 3-Oxotetradecanoyl-[acp] <=> (3R)-3-Hydroxytetradecanoyl-[acyl-carrier protein]. (3R)-3-Hydroxytetradecanoyl-[acyl-carrier protein] + NADP+ <=> 3-Oxotetradecanoyl-[acp] + NADPH + H+ (R04566, EC 1.1.1.100). Catalysed by 3-oxoacyl-[acyl-carrier protein] reductase: fabG, H681_10115, H681_12330, H681_24845.
23) (3R)-3-Hydroxytetradecanoyl-[acyl-carrier protein] <=> trans-Tetradec-2-enoyl-[acp]. (3R)-3-Hydroxytetradecanoyl-[acyl-carrier protein] <=> trans-Tetradec-2-enoyl-[acp] + H2O (R04568, EC 4.2.1.59). Catalysed by 3-hydroxyacyl-[acyl-carrier protein] dehydratase / trans-2-decenoyl-[acyl-carrier protein] isomerase: H681_09910; 3-hydroxyacyl-[acyl-carrier-protein] dehydratase: fabZ.
24) trans-Tetradec-2-enoyl-[acp] <=> Tetradecanoyl-[acp]. Tetradecanoyl-[acp] + NAD+ <=> trans-Tetradec-2-enoyl-[acp] + NADH + H+ (R04966, EC 1.3.1.9). Catalysed by enoyl-[acyl-carrier protein] reductase I: H681_10805; enoyl-[acyl-carrier protein] reductase / trans-2-enoyl-CoA reductase (NAD+): H681_15955. Alternatively: Tetradecanoyl-[acp] + NADP+ <=> trans-Tetradec-2-enoyl-[acp] + NADPH + H+ (R04967, EC 1.3.1.10). Catalysed by enoyl-[acyl-carrier protein] reductase I: H681_10805.
25) Tetradecanoyl-[acp] + Malonyl-[acyl-carrier protein] <=> 3-Oxohexadecanoyl-[acp]. Tetradecanoyl-[acp] + Malonyl-[acyl-carrier protein] <=> 3-Oxohexadecanoyl-[acp] + CO2 + Acyl-carrier protein (R04968, EC 2.3.1.179, 2.3.1.41). Catalysed by 3-oxoacyl-[acyl-carrier-protein] synthase I: H681_09905; 3-oxoacyl-[acyl-carrier-protein] synthase II: H681_16035.
26) 3-Oxohexadecanoyl-[acp] <=> (3R)-3-Hydroxypalmitoyl-[acyl-carrier protein]. (3R)-3-Hydroxypalmitoyl-[acyl-carrier protein] + NADP+ <=> 3-Oxohexadecanoyl-[acp] + NADPH + H+ (R04543, EC 1.1.1.100). Catalysed by 3-oxoacyl-[acyl-carrier protein] reductase: fabG, H681_10115, H681_12330, H681_24845.
27) (3R)-3-Hydroxypalmitoyl-[acyl-carrier protein] <=> trans-Hexadec-2-enoyl-[acp]. (3R)-3-Hydroxypalmitoyl-[acyl-carrier protein] <=> trans-Hexadec-2-enoyl-[acp] + H2O (R04544, EC 4.2.1.59). Catalysed by 3-hydroxyacyl-[acyl-carrier protein] dehydratase / trans-2-decenoyl-[acyl-carrier protein] isomerase: H681_09910; 3-hydroxyacyl-[acyl-carrier-protein] dehydratase: fabZ.
28) trans-Hexadec-2-enoyl-[acp] <=> Hexadecanoyl-[acp]. Hexadecanoyl-[acp] + NAD+ <=> trans-Hexadec-2-enoyl-[acp] + NADH + H+ (R04969, EC 1.3.1.9). Catalysed by enoyl-[acyl-carrier protein] reductase I: H681_10805; enoyl-[acyl-carrier protein] reductase / trans-2-enoyl-CoA reductase (NAD+): H681_15955. Alternatively: Hexadecanoyl-[acp] + NADP+ <=> trans-Hexadec-2-enoyl-[acp] + NADPH + H+ (R04970, EC 1.3.1.10). Catalysed by enoyl-[acyl-carrier protein] reductase I: H681_10805.

## beta-Oxidation (module M00087, complete in this genome)
1) Palmitoyl-CoA <=> trans-Hexadec-2-enoyl-CoA. Palmitoyl-CoA + FAD <=> trans-Hexadec-2-enoyl-CoA + FADH2 (R01279, EC 1.3.8.7, 1.3.8.8, 1.3.99.-). Catalysed by acyl-CoA dehydrogenase: H681_11665, H681_12250, H681_12275, H681_12280, H681_15245, H681_19735, H681_22380, H681_24945; long-chain-acyl-CoA dehydrogenase: H681_05515, H681_12335, H681_18140; acyl-CoA dehydrogenase: fadE (H681_15535).
2) trans-Hexadec-2-enoyl-CoA <=> (S)-3-Hydroxyhexadecanoyl-CoA. (S)-3-Hydroxyhexadecanoyl-CoA <=> trans-Hexadec-2-enoyl-CoA + H2O (R04738, EC 4.2.1.17). Catalysed by enoyl-CoA hydratase: H681_07030; 3-hydroxyacyl-CoA dehydrogenase / enoyl-CoA hydratase / 3-hydroxybutyryl-CoA epimerase: H681_10445; 3-hydroxyacyl-CoA dehydrogenase / enoyl-CoA hydratase / 3-hydroxybutyryl-CoA epimerase / enoyl-CoA isomerase: fadB (H681_16260).
3) (S)-3-Hydroxyhexadecanoyl-CoA <=> 3-Oxopalmitoyl-CoA. (S)-3-Hydroxyhexadecanoyl-CoA + NAD+ <=> 3-Oxopalmitoyl-CoA + NADH + H+ (R04737, EC 1.1.1.35). Catalysed by 3-hydroxyacyl-CoA dehydrogenase / enoyl-CoA hydratase / 3-hydroxybutyryl-CoA epimerase: H681_10445; 3-hydroxyacyl-CoA dehydrogenase / enoyl-CoA hydratase / 3-hydroxybutyryl-CoA epimerase / enoyl-CoA isomerase: fadB; 3-hydroxyacyl-CoA dehydrogenase: H681_00470, H681_19800.
4) 3-Oxopalmitoyl-CoA <=> Tetradecanoyl-CoA + Acetyl-CoA. Tetradecanoyl-CoA + Acetyl-CoA <=> CoA + 3-Oxopalmitoyl-CoA (R03991, EC 2.3.1.16). Catalysed by acetyl-CoA acyltransferase: H681_08200, fadA (H681_16255).
5) Tetradecanoyl-CoA <=> trans-Tetradec-2-enoyl-CoA. Tetradecanoyl-CoA + FAD <=> trans-Tetradec-2-enoyl-CoA + FADH2 (R03990, EC 1.3.8.7, 1.3.8.8, 1.3.99.-). Catalysed by acyl-CoA dehydrogenase: H681_11665, H681_12250, H681_12275, H681_12280, H681_15245, H681_19735, H681_22380, H681_24945; long-chain-acyl-CoA dehydrogenase: H681_05515, H681_12335, H681_18140; acyl-CoA dehydrogenase: fadE.
6) trans-Tetradec-2-enoyl-CoA <=> (S)-3-Hydroxytetradecanoyl-CoA. (S)-3-Hydroxytetradecanoyl-CoA <=> trans-Tetradec-2-enoyl-CoA + H2O (R04740, EC 4.2.1.17). Catalysed by enoyl-CoA hydratase: H681_07030; 3-hydroxyacyl-CoA dehydrogenase / enoyl-CoA hydratase / 3-hydroxybutyryl-CoA epimerase: H681_10445; 3-hydroxyacyl-CoA dehydrogenase / enoyl-CoA hydratase / 3-hydroxybutyryl-CoA epimerase / enoyl-CoA isomerase: fadB.
7) (S)-3-Hydroxytetradecanoyl-CoA <=> 3-Oxotetradecanoyl-CoA. (S)-3-Hydroxytetradecanoyl-CoA + NAD+ <=> 3-Oxotetradecanoyl-CoA + NADH (R04739, EC 1.1.1.35). Catalysed by 3-hydroxyacyl-CoA dehydrogenase / enoyl-CoA hydratase / 3-hydroxybutyryl-CoA epimerase: H681_10445; 3-hydroxyacyl-CoA dehydrogenase / enoyl-CoA hydratase / 3-hydroxybutyryl-CoA epimerase / enoyl-CoA isomerase: fadB; 3-hydroxyacyl-CoA dehydrogenase: H681_00470, H681_19800.
8) 3-Oxotetradecanoyl-CoA <=> Lauroyl-CoA + Acetyl-CoA. Lauroyl-CoA + Acetyl-CoA <=> CoA + 3-Oxotetradecanoyl-CoA (R03858, EC 2.3.1.16). Catalysed by acetyl-CoA acyltransferase: H681_08200, fadA.
9) Lauroyl-CoA <=> 2-trans-Dodecenoyl-CoA. Lauroyl-CoA + FAD <=> 2-trans-Dodecenoyl-CoA + FADH2 (R03857, EC 1.3.8.7, 1.3.8.8, 1.3.99.-). Catalysed by acyl-CoA dehydrogenase: H681_11665, H681_12250, H681_12275, H681_12280, H681_15245, H681_19735, H681_22380, H681_24945; long-chain-acyl-CoA dehydrogenase: H681_05515, H681_12335, H681_18140; acyl-CoA dehydrogenase: fadE.
10) 2-trans-Dodecenoyl-CoA <=> (S)-3-Hydroxydodecanoyl-CoA. (S)-3-Hydroxydodecanoyl-CoA <=> 2-trans-Dodecenoyl-CoA + H2O (R04170, EC 4.2.1.17). Catalysed by enoyl-CoA hydratase: H681_07030; 3-hydroxyacyl-CoA dehydrogenase / enoyl-CoA hydratase / 3-hydroxybutyryl-CoA epimerase: H681_10445; 3-hydroxyacyl-CoA dehydrogenase / enoyl-CoA hydratase / 3-hydroxybutyryl-CoA epimerase / enoyl-CoA isomerase: fadB.
11) (S)-3-Hydroxydodecanoyl-CoA <=> 3-Oxododecanoyl-CoA. (S)-3-Hydroxydodecanoyl-CoA + NAD+ <=> 3-Oxododecanoyl-CoA + NADH + H+ (R04741, EC 1.1.1.35). Catalysed by 3-hydroxyacyl-CoA dehydrogenase / enoyl-CoA hydratase / 3-hydroxybutyryl-CoA epimerase: H681_10445; 3-hydroxyacyl-CoA dehydrogenase / enoyl-CoA hydratase / 3-hydroxybutyryl-CoA epimerase / enoyl-CoA isomerase: fadB; 3-hydroxyacyl-CoA dehydrogenase: H681_00470, H681_19800.
12) 3-Oxododecanoyl-CoA <=> Decanoyl-CoA + Acetyl-CoA. Decanoyl-CoA + Acetyl-CoA <=> CoA + 3-Oxododecanoyl-CoA (R04742, EC 2.3.1.16). Catalysed by acetyl-CoA acyltransferase: H681_08200, fadA.
13) Decanoyl-CoA <=> trans-Dec-2-enoyl-CoA. Decanoyl-CoA + FAD <=> trans-Dec-2-enoyl-CoA + FADH2 (R04754, EC 1.3.8.7, 1.3.8.8, 1.3.99.-). Catalysed by acyl-CoA dehydrogenase: H681_11665, H681_12250, H681_12275, H681_12280, H681_15245, H681_19735, H681_22380, H681_24945; long-chain-acyl-CoA dehydrogenase: H681_05515, H681_12335, H681_18140; acyl-CoA dehydrogenase: fadE.
14) trans-Dec-2-enoyl-CoA <=> (S)-Hydroxydecanoyl-CoA. (S)-Hydroxydecanoyl-CoA <=> trans-Dec-2-enoyl-CoA + H2O (R04744, EC 4.2.1.17). Catalysed by enoyl-CoA hydratase: H681_07030; 3-hydroxyacyl-CoA dehydrogenase / enoyl-CoA hydratase / 3-hydroxybutyryl-CoA epimerase: H681_10445; 3-hydroxyacyl-CoA dehydrogenase / enoyl-CoA hydratase / 3-hydroxybutyryl-CoA epimerase / enoyl-CoA isomerase: fadB.
15) (S)-Hydroxydecanoyl-CoA <=> 3-Oxodecanoyl-CoA. (S)-Hydroxydecanoyl-CoA + NAD+ <=> 3-Oxodecanoyl-CoA + NADH + H+ (R04743, EC 1.1.1.35). Catalysed by 3-hydroxyacyl-CoA dehydrogenase: H681_00470, H681_19800.
16) 3-Oxodecanoyl-CoA <=> Octanoyl-CoA + Acetyl-CoA. Octanoyl-CoA + Acetyl-CoA <=> CoA + 3-Oxodecanoyl-CoA (R03778, EC 2.3.1.16). Catalysed by acetyl-CoA acyltransferase: H681_08200, fadA.
17) Octanoyl-CoA <=> trans-Oct-2-enoyl-CoA. Octanoyl-CoA + FAD <=> trans-Oct-2-enoyl-CoA + FADH2 (R03777, EC 1.3.8.7, 1.3.8.8, 1.3.99.-). Catalysed by acyl-CoA dehydrogenase: H681_11665, H681_12250, H681_12275, H681_12280, H681_15245, H681_19735, H681_22380, H681_24945; long-chain-acyl-CoA dehydrogenase: H681_05515, H681_12335, H681_18140; acyl-CoA dehydrogenase: fadE.
18) trans-Oct-2-enoyl-CoA <=> (S)-3-Hydroxyoctanoyl-CoA. (S)-3-Hydroxyoctanoyl-CoA <=> trans-Oct-2-enoyl-CoA + H2O (R04746, EC 4.2.1.17). Catalysed by enoyl-CoA hydratase: H681_07030; 3-hydroxyacyl-CoA dehydrogenase / enoyl-CoA hydratase / 3-hydroxybutyryl-CoA epimerase: H681_10445; 3-hydroxyacyl-CoA dehydrogenase / enoyl-CoA hydratase / 3-hydroxybutyryl-CoA epimerase / enoyl-CoA isomerase: fadB.
19) (S)-3-Hydroxyoctanoyl-CoA <=> 3-Oxooctanoyl-CoA. (S)-3-Hydroxyoctanoyl-CoA + NAD+ <=> 3-Oxooctanoyl-CoA + NADH + H+ (R04745, EC 1.1.1.35). Catalysed by 3-hydroxyacyl-CoA dehydrogenase / enoyl-CoA hydratase / 3-hydroxybutyryl-CoA epimerase: H681_10445; 3-hydroxyacyl-CoA dehydrogenase / enoyl-CoA hydratase / 3-hydroxybutyryl-CoA epimerase / enoyl-CoA isomerase: fadB; 3-hydroxyacyl-CoA dehydrogenase: H681_00470, H681_19800.
20) 3-Oxooctanoyl-CoA <=> Hexanoyl-CoA + Acetyl-CoA. Hexanoyl-CoA + Acetyl-CoA <=> CoA + 3-Oxooctanoyl-CoA (R04747, EC 2.3.1.16). Catalysed by acetyl-CoA acyltransferase: H681_08200, fadA.
21) Hexanoyl-CoA <=> trans-Hex-2-enoyl-CoA. Hexanoyl-CoA + FAD <=> trans-Hex-2-enoyl-CoA + FADH2 (R04751, EC 1.3.8.1, 1.3.8.7, 1.3.8.8, 1.3.99.-). Catalysed by butyryl-CoA dehydrogenase: H681_11655; acyl-CoA dehydrogenase: H681_11665, H681_12250, H681_12275, H681_12280, H681_15245, H681_19735, H681_22380, H681_24945; long-chain-acyl-CoA dehydrogenase: H681_05515, H681_12335, H681_18140; acyl-CoA dehydrogenase: fadE.
22) trans-Hex-2-enoyl-CoA <=> (S)-Hydroxyhexanoyl-CoA. (S)-Hydroxyhexanoyl-CoA <=> trans-Hex-2-enoyl-CoA + H2O (R04749, EC 4.2.1.17). Catalysed by enoyl-CoA hydratase: H681_07030; 3-hydroxyacyl-CoA dehydrogenase / enoyl-CoA hydratase / 3-hydroxybutyryl-CoA epimerase: H681_10445; 3-hydroxyacyl-CoA dehydrogenase / enoyl-CoA hydratase / 3-hydroxybutyryl-CoA epimerase / enoyl-CoA isomerase: fadB.
23) (S)-Hydroxyhexanoyl-CoA <=> 3-Oxohexanoyl-CoA. (S)-Hydroxyhexanoyl-CoA + NAD+ <=> 3-Oxohexanoyl-CoA + NADH + H+ (R04748, EC 1.1.1.35). Catalysed by 3-hydroxyacyl-CoA dehydrogenase / enoyl-CoA hydratase / 3-hydroxybutyryl-CoA epimerase: H681_10445; 3-hydroxyacyl-CoA dehydrogenase / enoyl-CoA hydratase / 3-hydroxybutyryl-CoA epimerase / enoyl-CoA isomerase: fadB; 3-hydroxyacyl-CoA dehydrogenase: H681_00470, H681_19800.
24) 3-Oxohexanoyl-CoA <=> Butanoyl-CoA + Acetyl-CoA. Acetyl-CoA + Butanoyl-CoA <=> CoA + 3-Oxohexanoyl-CoA (R01177, EC 2.3.1.16, 2.3.1.9). Catalysed by acetyl-CoA C-acetyltransferase: H681_10440, H681_11650, H681_13090, H681_19750, H681_20105, H681_21410; acetyl-CoA acyltransferase: H681_08200, fadA.
25) Butanoyl-CoA <=> Crotonoyl-CoA. Butanoyl-CoA + FAD <=> FADH2 + Crotonoyl-CoA (R01175, EC 1.3.8.1, 1.3.8.7, 1.3.99.-). Catalysed by butyryl-CoA dehydrogenase: H681_11655; acyl-CoA dehydrogenase: H681_11665, H681_12250, H681_12275, H681_12280, H681_15245, H681_19735, H681_22380, H681_24945; acyl-CoA dehydrogenase: fadE.
26) Crotonoyl-CoA <=> (S)-3-Hydroxybutanoyl-CoA. (S)-3-Hydroxybutanoyl-CoA <=> Crotonoyl-CoA + H2O (R03026, EC 4.2.1.17). Catalysed by enoyl-CoA hydratase: H681_07030; 3-hydroxyacyl-CoA dehydrogenase / enoyl-CoA hydratase / 3-hydroxybutyryl-CoA epimerase: H681_10445; 3-hydroxyacyl-CoA dehydrogenase / enoyl-CoA hydratase / 3-hydroxybutyryl-CoA epimerase / enoyl-CoA isomerase: fadB.
27) (S)-3-Hydroxybutanoyl-CoA <=> Acetoacetyl-CoA. (S)-3-Hydroxybutanoyl-CoA + NAD+ <=> Acetoacetyl-CoA + NADH + H+ (R01975, EC 1.1.1.35). Catalysed by 3-hydroxyacyl-CoA dehydrogenase / enoyl-CoA hydratase / 3-hydroxybutyryl-CoA epimerase: H681_10445; 3-hydroxyacyl-CoA dehydrogenase / enoyl-CoA hydratase / 3-hydroxybutyryl-CoA epimerase / enoyl-CoA isomerase: fadB; 3-hydroxyacyl-CoA dehydrogenase: H681_00470, H681_19800.
28) Acetoacetyl-CoA <=> Acetyl-CoA. 2 Acetyl-CoA <=> CoA + Acetoacetyl-CoA (R00238, EC 2.3.1.16, 2.3.1.9). Catalysed by acetyl-CoA C-acetyltransferase: H681_10440, H681_11650, H681_13090, H681_19750, H681_20105, H681_21410; acetyl-CoA acyltransferase: H681_08200, fadA.

## Citrate cycle (TCA cycle, Krebs cycle) (module M00009, complete in this genome)
1) Acetyl-CoA + Oxaloacetate <=> Citrate. Citrate + CoA <=> Acetyl-CoA + H2O + Oxaloacetate (R00351, EC 2.3.3.1, 2.3.3.5). Catalysed by citrate synthase: H681_11135, gltA (H681_13990); 2-methylcitrate synthase: H681_04115.
2) Citrate <=> Isocitrate. Citrate <=> cis-Aconitate + H2O (R01325, EC 4.2.1.3). Catalysed by aconitate hydratase 2 / 2-methylisocitrate dehydratase: H681_10725; aconitate hydratase A / 2-methylisocitrate dehydratase: acnA (H681_15120). Then: Isocitrate <=> cis-Aconitate + H2O (R01900, EC 4.2.1.3). Catalysed by aconitate hydratase 2 / 2-methylisocitrate dehydratase: H681_10725; aconitate hydratase A / 2-methylisocitrate dehydratase: acnA. Alternatively: Citrate <=> Isocitrate (R01324, EC 4.2.1.3). Catalysed by aconitate hydratase 2 / 2-methylisocitrate dehydratase: H681_10725; aconitate hydratase A / 2-methylisocitrate dehydratase: acnA.
3) Isocitrate <=> 2-Oxoglutarate. Isocitrate + NADP+ <=> Oxalosuccinate + NADPH + H+ (R01899, EC 1.1.1.42). Catalysed by isocitrate dehydrogenase: H681_13690, H681_13695. Then: Oxalosuccinate <=> 2-Oxoglutarate + CO2 (R00268, EC 1.1.1.42). Catalysed by isocitrate dehydrogenase: H681_13690, H681_13695. Alternatively: Isocitrate + NADP+ <=> 2-Oxoglutarate + CO2 + NADPH + H+ (R00267, EC 1.1.1.42). Catalysed by isocitrate dehydrogenase: H681_13690, H681_13695.
4) 2-Oxoglutarate + Enzyme N6-(lipoyl)lysine => [Dihydrolipoyllysine-residue succinyltransferase] S-succinyldihydrolipoyllysine. 2-Oxoglutarate + Thiamin diphosphate <=> 3-Carboxy-1-hydroxypropyl-ThPP + CO2 (R00621, EC 1.2.4.2). Catalysed by 2-oxoglutarate dehydrogenase E1 component: sucA (H681_13965). Then: 3-Carboxy-1-hydroxypropyl-ThPP + Enzyme N6-(lipoyl)lysine <=> [Dihydrolipoyllysine-residue succinyltransferase] S-succinyldihydrolipoyllysine + Thiamin diphosphate (R03316, EC 1.2.4.2). Catalysed by 2-oxoglutarate dehydrogenase E1 component: sucA. Alternatively: 2-Oxoglutarate + Enzyme N6-(lipoyl)lysine <=> [Dihydrolipoyllysine-residue succinyltransferase] S-succinyldihydrolipoyllysine + CO2 (R01700, EC 1.2.4.2). Catalysed by 2-oxoglutarate dehydrogenase E1 component: sucA.
5) [Dihydrolipoyllysine-residue succinyltransferase] S-succinyldihydrolipoyllysine => Succinyl-CoA + Enzyme N6-(dihydrolipoyl)lysine. Succinyl-CoA + Enzyme N6-(dihydrolipoyl)lysine <=> CoA + [Dihydrolipoyllysine-residue succinyltransferase] S-succinyldihydrolipoyllysine (R02570, EC 2.3.1.61). Catalysed by 2-oxoglutarate dehydrogenase E2 component (dihydrolipoamide succinyltransferase): H681_13960.
6) Enzyme N6-(dihydrolipoyl)lysine <=> Enzyme N6-(lipoyl)lysine. Enzyme N6-(dihydrolipoyl)lysine + NAD+ <=> Enzyme N6-(lipoyl)lysine + NADH + H+ (R07618, EC 1.8.1.4). Catalysed by dihydrolipoyl dehydrogenase: H681_11010, H681_13020, H681_13955.
7) Succinyl-CoA <=> Succinate. ATP + Succinate + CoA <=> ADP + Orthophosphate + Succinyl-CoA (R00405, EC 6.2.1.5). Catalysed by succinyl-CoA synthetase alpha subunit: H681_13945; succinyl-CoA synthetase beta subunit: sucC (H681_13950). Alternatively: Succinyl-CoA + Acetate <=> Acetyl-CoA + Succinate (R10343, EC 2.8.3.18). Catalysed by succinyl-CoA:acetate CoA-transferase: H681_00620.
8) Succinate <=> Fumarate. Quinone + Succinate <=> Hydroquinone + Fumarate (R02164, EC 1.3.5.1). Catalysed by succinate dehydrogenase flavoprotein subunit: sdhA (H681_13975); succinate dehydrogenase iron-sulfur subunit: sdhB (H681_13970); succinate dehydrogenase cytochrome b subunit: H681_13985; succinate dehydrogenase membrane anchor subunit: H681_13980.
9) Fumarate <=> (S)-Malate. (S)-Malate <=> Fumarate + H2O (R01082, EC 4.2.1.2). Catalysed by fumarate hydratase, class I: H681_20365; fumarate hydratase, class II: H681_08275.
10) (S)-Malate <=> Oxaloacetate. (S)-Malate + Quinone <=> Oxaloacetate + Hydroquinone (R00361, EC 1.1.5.4). Catalysed by malate dehydrogenase (quinone): H681_12595, H681_20210.

## De novo purine biosynthesis, PRPP + glutamine => IMP (module M00048, complete in this genome)
1) 5-Phospho-alpha-D-ribose 1-diphosphate + L-Glutamine <=> 5-Phosphoribosylamine. 5-Phosphoribosylamine + Diphosphate + L-Glutamate <=> L-Glutamine + 5-Phospho-alpha-D-ribose 1-diphosphate + H2O (R01072, EC 2.4.2.14). Catalysed by amidophosphoribosyltransferase: H681_16650.
2) 5-Phosphoribosylamine <=> 5'-Phosphoribosylglycinamide. ATP + 5-Phosphoribosylamine + Glycine <=> ADP + Orthophosphate + 5'-Phosphoribosylglycinamide (R04144, EC 6.3.4.13). Catalysed by phosphoribosylamine---glycine ligase: H681_21730.
3) 5'-Phosphoribosylglycinamide <=> 5'-Phosphoribosyl-N-formylglycinamide. 10-Formyltetrahydrofolate + 5'-Phosphoribosylglycinamide <=> Tetrahydrofolate + 5'-Phosphoribosyl-N-formylglycinamide (R04325, EC 2.1.2.2). Catalysed by phosphoribosylglycinamide formyltransferase 1: purN (H681_17935). Alternatively: Formate + ATP + 5'-Phosphoribosylglycinamide <=> ADP + Orthophosphate + 5'-Phosphoribosyl-N-formylglycinamide (R06974, EC 6.3.1.21). Catalysed by phosphoribosylglycinamide formyltransferase 2: purT (H681_18710).
4) 5'-Phosphoribosyl-N-formylglycinamide <=> 2-(Formamido)-N1-(5'-phosphoribosyl)acetamidine. ATP + 5'-Phosphoribosyl-N-formylglycinamide + L-Glutamine + H2O <=> ADP + Orthophosphate + 2-(Formamido)-N1-(5'-phosphoribosyl)acetamidine + L-Glutamate (R04463, EC 6.3.5.3). Catalysed by phosphoribosylformylglycinamidine synthase: H681_18750.
5) 2-(Formamido)-N1-(5'-phosphoribosyl)acetamidine <=> Aminoimidazole ribotide. ATP + 2-(Formamido)-N1-(5'-phosphoribosyl)acetamidine <=> ADP + Orthophosphate + Aminoimidazole ribotide (R04208, EC 6.3.3.1). Catalysed by phosphoribosylformylglycinamidine cyclo-ligase: H681_17930.
6) Aminoimidazole ribotide <=> 5-Carboxyamino-1-(5-phospho-D-ribosyl)imidazole. ATP + Aminoimidazole ribotide + HCO3- <=> ADP + Orthophosphate + 5-Carboxyamino-1-(5-phospho-D-ribosyl)imidazole (R07404, EC 6.3.4.18). Catalysed by 5-(carboxyamino)imidazole ribonucleotide synthase: H681_24455.
7) 5-Carboxyamino-1-(5-phospho-D-ribosyl)imidazole <=> 1-(5-Phospho-D-ribosyl)-5-amino-4-imidazolecarboxylate (R07405, EC 5.4.99.18). Catalysed by 5-(carboxyamino)imidazole ribonucleotide mutase: purE (H681_24460).
8) 1-(5-Phospho-D-ribosyl)-5-amino-4-imidazolecarboxylate <=> 1-(5'-Phosphoribosyl)-5-amino-4-(N-succinocarboxamide)-imidazole. ATP + 1-(5-Phospho-D-ribosyl)-5-amino-4-imidazolecarboxylate + L-Aspartate <=> ADP + Orthophosphate + 1-(5'-Phosphoribosyl)-5-amino-4-(N-succinocarboxamide)-imidazole (R04591, EC 6.3.2.6). Catalysed by phosphoribosylaminoimidazole-succinocarboxamide synthase: H681_17705.
9) 1-(5'-Phosphoribosyl)-5-amino-4-(N-succinocarboxamide)-imidazole <=> 1-(5'-Phosphoribosyl)-5-amino-4-imidazolecarboxamide. 1-(5'-Phosphoribosyl)-5-amino-4-(N-succinocarboxamide)-imidazole <=> Fumarate + 1-(5'-Phosphoribosyl)-5-amino-4-imidazolecarboxamide (R04559, EC 4.3.2.2). Catalysed by adenylosuccinate lyase: H681_13715.
10) 1-(5'-Phosphoribosyl)-5-amino-4-imidazolecarboxamide <=> 1-(5'-Phosphoribosyl)-5-formamido-4-imidazolecarboxamide. 10-Formyltetrahydrofolate + 1-(5'-Phosphoribosyl)-5-amino-4-imidazolecarboxamide <=> Tetrahydrofolate + 1-(5'-Phosphoribosyl)-5-formamido-4-imidazolecarboxamide (R04560, EC 2.1.2.3). Catalysed by phosphoribosylaminoimidazolecarboxamide formyltransferase / IMP cyclohydrolase: purH (H681_21725).
11) 1-(5'-Phosphoribosyl)-5-formamido-4-imidazolecarboxamide <=> IMP. IMP + H2O <=> 1-(5'-Phosphoribosyl)-5-formamido-4-imidazolecarboxamide (R01127, EC 3.5.4.10). Catalysed by phosphoribosylaminoimidazolecarboxamide formyltransferase / IMP cyclohydrolase: purH.

## Valine/isoleucine biosynthesis, pyruvate => valine / 2-oxobutanoate => isoleucine (module M00019, complete in this genome)
1) Pyruvate <=> (S)-2-Acetolactate. (S)-2-Acetolactate + CO2 <=> 2 Pyruvate (R00226, EC 2.2.1.6). Catalysed by acetolactate synthase I/II/III large subunit: H681_08120, H681_11040, H681_19065, H681_20870; acetolactate synthase I/III small subunit: ilvH (H681_20865).
2) (S)-2-Acetolactate <=> 3-Hydroxy-3-methyl-2-oxobutanoic acid (R05071, EC 1.1.1.86). Catalysed by ketol-acid reductoisomerase: H681_20860.
3) 3-Hydroxy-3-methyl-2-oxobutanoic acid => (R)-2,3-Dihydroxy-3-methylbutanoate. (R)-2,3-Dihydroxy-3-methylbutanoate + NADP+ <=> 3-Hydroxy-3-methyl-2-oxobutanoic acid + NADPH + H+ (R04440, EC 1.1.1.86). Catalysed by ketol-acid reductoisomerase: H681_20860.
Alternative to steps 2-3: (S)-2-Acetolactate => (R)-2,3-Dihydroxy-3-methylbutanoate. (R)-2,3-Dihydroxy-3-methylbutanoate + NADP+ <=> (S)-2-Acetolactate + NADPH + H+ (R04439, EC 1.1.1.86). Catalysed by ketol-acid reductoisomerase: H681_20860.
4) (R)-2,3-Dihydroxy-3-methylbutanoate <=> 3-Methyl-2-oxobutanoic acid. (R)-2,3-Dihydroxy-3-methylbutanoate <=> 3-Methyl-2-oxobutanoic acid + H2O (R04441, EC 4.2.1.9). Catalysed by dihydroxy-acid dehydratase: H681_23360.
5) 3-Methyl-2-oxobutanoic acid <=> L-Valine. L-Valine + 2-Oxoglutarate <=> 3-Methyl-2-oxobutanoic acid + L-Glutamate (R01214, EC 2.6.1.42). Catalysed by branched-chain amino acid aminotransferase: H681_03445.
6) New starting compound: 2-Oxobutanoate <=> (S)-2-Aceto-2-hydroxybutanoate. Pyruvate + 2-Oxobutanoate <=> (S)-2-Aceto-2-hydroxybutanoate + CO2 (R08648, EC 2.2.1.6). Catalysed by acetolactate synthase I/II/III large subunit: H681_08120, H681_11040, H681_19065, H681_20870; acetolactate synthase I/III small subunit: ilvH.
7) (S)-2-Aceto-2-hydroxybutanoate <=> (R)-3-Hydroxy-3-methyl-2-oxopentanoate (R05069, EC 1.1.1.86). Catalysed by ketol-acid reductoisomerase: H681_20860.
8) (R)-3-Hydroxy-3-methyl-2-oxopentanoate => (R)-2,3-Dihydroxy-3-methylpentanoate. (R)-2,3-Dihydroxy-3-methylpentanoate + NADP+ <=> (R)-3-Hydroxy-3-methyl-2-oxopentanoate + NADPH + H+ (R05068, EC 1.1.1.86). Catalysed by ketol-acid reductoisomerase: H681_20860.
9) (R)-2,3-Dihydroxy-3-methylpentanoate <=> (S)-3-Methyl-2-oxopentanoic acid. (R)-2,3-Dihydroxy-3-methylpentanoate <=> (S)-3-Methyl-2-oxopentanoic acid + H2O (R05070, EC 4.2.1.9). Catalysed by dihydroxy-acid dehydratase: H681_23360.
10) (S)-3-Methyl-2-oxopentanoic acid <=> L-Isoleucine. L-Isoleucine + 2-Oxoglutarate <=> (S)-3-Methyl-2-oxopentanoic acid + L-Glutamate (R02199, EC 2.6.1.42). Catalysed by branched-chain amino acid aminotransferase: H681_03445.

## Heme biosynthesis, plants and bacteria, glutamate => heme (module M00121, complete in this genome)
1) L-Glutamate <=> L-Glutamyl-tRNA(Glu). tRNA(Glu) + L-Glutamate + ATP <=> L-Glutamyl-tRNA(Glu) + Diphosphate + AMP (R05578, EC 6.1.1.17). Catalysed by glutamyl-tRNA synthetase: gltX (H681_16790).
2) L-Glutamyl-tRNA(Glu) <=> (S)-4-Amino-5-oxopentanoate. L-Glutamyl-tRNA(Glu) + NADPH + H+ <=> (S)-4-Amino-5-oxopentanoate + tRNA(Glu) + NADP+ (R04109, EC 1.2.1.70). Catalysed by glutamyl-tRNA reductase: hemA (H681_20640).
